One subsystem of AGORA2 Escherichia coli KTE168, a genome-scale metabolic model of Escherichia coli KTE168, version 2.01: 15 reactions and 22 genes.

- D-Erythrose 4-phosphate + H2O + NAD+ ⇌ 4-Phospho-D-erythronate + 2 H+ + NADH in the cytosol. Erythrose 4-phosphate dehydrogenase (EC 1.2.1.72), encoded by 1169399.3.1546.peg.
- 4-Phospho-D-erythronate + NAD+ ⇌ H+ + NADH + 2-Oxo-3-hydroxy-4-phosphobutanoate in the cytosol. Erythronate 4-phosphate (4per) dehydrogenase (EC 1.1.1.290), encoded by 1169399.3.2514_3.peg or 1169399.3.3015_4.peg.
- L-glutamate + 2-Oxo-3-hydroxy-4-phosphobutanoate ⇌ 2-Oxoglutarate + O-Phospho-4-hydroxy-L-threonine in the cytosol. O-Phospho-4-hydroxy-L-threonine:2-oxoglutarate aminotransferase (EC 2.6.1.52), encoded by 1169399.3.1084.peg.
- H2O + O-Phospho-4-hydroxy-L-threonine → 4-Hydroxy-L-threonine + phosphate in the cytosol. 4-Hydroxy-L-threonine synthase (EC 4.2.3.1), encoded by WP_000781073.1 or WKO_RS23475.
- NAD+ + O-Phospho-4-hydroxy-L-threonine ⇌ 2-Amino-3-oxo-4-phosphonooxybutyrate + H+ + NADH in the cytosol. NAD-dependent threonine 4-phosphate dehydrogenase (EC 1.1.1.262), encoded by 1169399.3.817_7.peg or 1169399.3.97_6.peg.
- 2-Amino-3-oxo-4-phosphonooxybutyrate + H+ → 3-Amino-2-oxopropyl phosphate + CO2 in the cytosol. 4-hydroxythreonine-4-phosphate dehydrogenase (EC 1.1.1.262), encoded by WKO_RS19755 or WKO_RS23235 or WP_001059573.1.
- 3-Amino-2-oxopropyl phosphate + 1-deoxy-D-xylulose 5-phosphate → 2 H2O + H+ + Pyridoxine 5-phosphate + phosphate in the cytosol. pyridoxine 5-phosphate synthase (EC 2.6.99.2), encoded by 1169399.3.2767.peg.
- O2 + Pyridoxine 5-phosphate → Hydrogen peroxide + Pyridoxal 5-phosphate in the cytosol. Pyridoxine 5-Phosphate Oxidase (EC 1.4.3.5), encoded by 1169399.3.1756.peg.
- H2O + Pyridoxal 5-phosphate → phosphate + Pyridoxal in the cytosol. Pyridoxal 5-Phosphate Phosphatase (EC 3.1.3.74), encoded by 1169399.3.889_16.peg.
- ATP + Pyridoxal → ADP + H+ + Pyridoxal 5-phosphate in the cytosol. Pyridoxal Kinase (EC 2.7.1.35), encoded by 1169399.3.1754_11.peg or 1169399.3.2592_11.peg.
- NAD+ + Pyridoxine 5-phosphate → H+ + NADH + Pyridoxal 5-phosphate in the cytosol. pyridoxine 5-phosphate oxidase (anaerboic (EC 1.4.3.5), no gene assigned.
- NAD+ + O-Phospho-4-hydroxy-L-threonine ⇌ 3-Amino-2-oxopropyl phosphate + CO2 + NADH in the cytosol. 4-(phosphonooxy)threonine:NAD oxidoreductase, encoded by WP_001059573.1 or WKO_RS19755 or WKO_RS23235.
- ATP + Pyridoxamine → ADP + H+ + Pyridoxamine 5-phosphate in the cytosol. Pyridoxamine Kinase (EC 2.7.1.35), encoded by (WP_001350223.1 or WKO_RS15385 or WKO_RS11355) or (WKO_RS23480 or WP_000241663.1).
- H2O + O2 + Pyridoxamine 5-phosphate → Hydrogen peroxide + Ammonium + Pyridoxal 5-phosphate in the cytosol. Pyridoxamine 5-Phosphate Oxidase (EC 1.4.3.5), encoded by WKO_RS15375.
- ATP + Pyridoxine → ADP + H+ + Pyridoxine 5-phosphate in the cytosol. Pyridoxine Kinase (EC 2.7.1.35), encoded by (WKO_RS11355 or WKO_RS15385 or WP_001350223.1) or (WKO_RS23480 or WP_000241663.1).

Subsystem: Vitamin B6 metabolism